One subsystem of 742723.0 (lanl/friendlyNets), a genome-scale metabolic model of Lachnospiraceae bacterium 2_1_46FAA: 7 reactions and 5 genes.
The model file names no subsystems; reactions are grouped by the subsystem or pathway that their identifiers have in BiGG, VMH, KEGG or MetaCyc, so a group may be only a fragment of its pathway.

- L-Malate <=> H2O + Fumarate in the cytosol. (S)-malate hydro-lyase (fumarate-forming) (EC 4.2.1.2), encoded by EGG81902.1 or EGG81901.1.
- Isocitrate + NADP <=> NADPH + H+ + Oxalosuccinate in the cytosol. Isocitrate:NADP+ oxidoreductase (decarboxylating) (EC 1.1.1.42), encoded by EGG84822.1.
- Oxalosuccinate + H+ => 2-Oxoglutarate + CO2 in the cytosol. oxalosuccinate carboxy-lyase (2-oxoglutarate-forming) (EC 1.1.1.42, 4.1.1.-), encoded by EGG84822.1.
- Isocitrate <=> cis-Aconitate + H2O in the cytosol. isocitrate hydro-lyase (cis-aconitate-forming) (EC 4.2.1.3), encoded by EGG81798.1.
- Citrate <=> H2O + cis-Aconitate in the cytosol. citrate hydro-lyase (cis-aconitate-forming) (EC 4.2.1.3, 4.2.1.4), encoded by EGG81798.1.
- H2O + Acetyl-CoA + Oxaloacetate => CoA + H+ + Citrate in the cytosol. acetyl-CoA:oxaloacetate C-acetyltransferase (thioester-hydrolysing) (EC 2.3.3.1, 2.3.3.16, 2.3.3.3), encoded by EGG80360.1.
- CoA + Succinate + ITP => Phosphate + Succinyl-CoA + IDP in the cytosol. Succinate:CoA ligase (IDP-forming) (EC 6.2.1.4), no gene assigned.

Genes: EGG84822.1, EGG81902.1, EGG81901.1, EGG81798.1, EGG80360.1

Subsystem: Citrate cycle (TCA cycle)